Tropane, piperidine and pyridine alkaloid biosynthesis in Azospirillum lipoferum (strain 4B)
Subsystem of Path2Models BMID000000140356, a genome-scale metabolic model of Azospirillum lipoferum (strain 4B). It holds 6 reactions and 9 genes.
The model assigns no subsystems; reactions are grouped by the KEGG pathway of their KEGG reaction, so a group may be only a fragment of its pathway. Arrows are two-way because the pipeline did not curate directions.

1. L-Phenylalanine:2-oxoglutarate aminotransferase (MNXR32168_i), EC 2.6.1.1, 2.6.1.24, 2.6.1.42, 2.6.1.5, 2.6.1.57, 2.6.1.58, 2.6.1.60, 2.6.1.7, 2.6.1.9
   2-oxoglutarate + L-phenylalanine <-> keto-phenylpyruvate + L-glutamate  (intracellular)
   Genes: AZOLI_p30092 or AZOLI_p10369 or AZOLI_2793 or MetaCyc_GJAA_5671_MONOMER or MetaCyc_GJAA_2272_MONOMER or MetaCyc_GJAA_4606_MONOMER
   KEGG R00694

2. L-phenylalanine:pyruvate aminotransferase (MNXR8072_i), EC 2.6.1.58
   pyruvate + L-phenylalanine <-> keto-phenylpyruvate + L-alanine zwitterion  (intracellular)
   Genes: AZOLI_2793 or AZOLI_p10369 or AZOLI_p30092
   KEGG R00692

3. (S)-2-Amino-6-oxohexanoate hydro-lyase (spontaneous) (MNXR317_i), EC 1.4.1.18
   H(+) + H2O + L-1-piperideine-6-carboxylate <-> allysine zwitterion  (intracellular)
   KEGG R02317

4. L-Lysine:NAD+ 6-oxidoreductase (deaminating) (MNXR7284_i), EC 1.4.1.18
   H2O + L-lysinium(1+) + NAD(+) <-> H(+) + NADH(2-) + NH4(+) + allysine zwitterion  (intracellular)
   KEGG R00446

5. putrescine:putrescine 4-aminobutyltransferase (ammonia-forming) (MNXR3050_i), EC 2.5.1.44
   NH4(+) + sym-homospermidinium(3+) <-> 2 putrescine  (intracellular)
   Genes: AZOLI_1158 or MetaCyc_GJAA_1078_MONOMER
   KEGG R00018

6. L-lysine carboxy-lyase (cadaverine-forming) (MNXR3346_i), EC 4.1.1.18
   H(+) + L-lysinium(1+) <-> CO(2) + cadaverine  (intracellular)
   Genes: MetaCyc_GJAA_466_MONOMER
   KEGG R00462

Genes: AZOLI_p30092, AZOLI_p10369, AZOLI_2793, MetaCyc_GJAA_5671_MONOMER, MetaCyc_GJAA_2272_MONOMER, MetaCyc_GJAA_4606_MONOMER, AZOLI_1158, MetaCyc_GJAA_1078_MONOMER, MetaCyc_GJAA_466_MONOMER